One subsystem of Model Exported from COBRA Toolbox (emilpaulitz/PCM), a genome-scale metabolic model of Arabidopsis thaliana: 10 reactions and 11 genes.

reaction | equation | compartment | EC | gene rule | PMID
1-(5-phospho-D-ribosyl)-ATP:diphosphate phospho-alpha-D-ribosyl-transferase | Diphosphate, Pyrophosphate + 1-(5-Phospho-D-ribosyl)-ATP ⇌ Adenosine 5-triphosphate + 6 H+, proton + 5-Phosphoribosyl 1-pyrophosphate | chloroplast | 2.4.2.17 | LOC125221564 | -
L-histidinol:NAD+ oxidoreductase | Nicotinamide adenine dinucleotide + L-histidinol ⇌ Nicotinamide adenine dinucleotide - reduced + H+, proton + L-histidinal | chloroplast | 1.1.1.23 | lcl_NC_062970.1_prot_XP_047946312.1_2835 or lcl_NC_062970.1_prot_XP_047946313.1_2836 | -
5-Amino-2-oxopentanoate:2-oxoglutarate aminotransferase | alpha-Ketoglutarate, 2-Oxoglutarate + H+, proton + L-Histidinol phosphate ⇌ Glutamate + 3-(Imidazol-4-yl)-2-oxopropyl phosphate | chloroplast | 2.6.1.9 | - | -
L-histidinal:NAD+ oxidoreductase | H2O, water + Nicotinamide adenine dinucleotide + L-histidinal → Nicotinamide adenine dinucleotide - reduced + H+, proton + L-Histidine | chloroplast | 1.1.1.23 | lcl_NC_062970.1_prot_XP_047946312.1_2835 or lcl_NC_062970.1_prot_XP_047946313.1_2836 | -
L-histidinol-phosphate phosphohydrolase | H2O, water + L-Histidinol phosphate → Orthophosphate + 2 H+, proton + L-histidinol | chloroplast | 3.1.3.15 | - | -
D-erythro-1-(Imidazol-4-yl)glycerol 3-phosphate hydro-lyase | D-erythro-1-(Imidazol-4-yl)glycerol 3-phosphate → H2O, water + 3-(Imidazol-4-yl)-2-oxopropyl phosphate | chloroplast | 4.2.1.19 | LOC125196567 or LOC125209628 or lcl_NC_062965.1_prot_XP_047965177.1_1195 or lcl_NC_062970.1_prot_XP_047951087.1_5465 or lcl_NC_062970.1_prot_XP_047951088.1_5466 or lcl_NC_062970.1_prot_XP_047951089.1_5467 or lcl_NC_062970.1_prot_XP_047951090.1_5468 or lcl_NC_062970.1_prot_XP_047951091.1_5469 | -
Phosphoribosyl-ATP pyrophosphohydrolase | H2O, water + 1-(5-Phospho-D-ribosyl)-ATP → Diphosphate, Pyrophosphate + 3 H+, proton + Phosphoribosyl-AMP | chloroplast | 3.6.1.31 | - | -
1-(5-phospho-D-ribosyl)-AMP 1,6-hydrolase | H2O, water + Phosphoribosyl-AMP → 5-(5-Phospho-D-ribosylaminoformimino)-1-(5-phosphoribosyl)-imidazole-4-carboxamide | chloroplast | 3.5.4.19 | - | -
N-(5'-phospho-D-ribosylformimino)-5-amino-1- (5''-phospho-D-ribosyl)-4-imidazolecarboxamide ketol-isomerase; | 5-(5-Phospho-D-ribosylaminoformimino)-1-(5-phosphoribosyl)-imidazole-4-carboxamide → N-(5'-Phospho-D-1'-ribulosylformimino)-5-amino-1-(5''-phospho-D-ribosyl)-4-imidazolecarboxamide | chloroplast | 5.3.1.16 | - | -
5-[(5-phospho-1-deoxy-D-ribulos-1-ylamino)methylideneamino]-1-(5-phospho-beta-D-ribosyl)imidazole-4-carboxamide D-erythro-1-(imidazol-4-yl)glycerol 3-phosphate-lyase (L-glutamine-hydrolysing; 5-amino-1-(5-phospho-beta-D-ribosyl)imidazole-4-carboxamide-forming) | Glutamine + N-(5'-Phospho-D-1'-ribulosylformimino)-5-amino-1-(5''-phospho-D-ribosyl)-4-imidazolecarboxamide → Glutamate + 3 H+, proton + D-erythro-1-(Imidazol-4-yl)glycerol 3-phosphate + 5-amino-1-(5-phospho-D-ribosyl)imidazole-4-carboxamide | chloroplast | 4.3.2.10 | - | -

Genes: LOC125221564, lcl_NC_062970.1_prot_XP_047946312.1_2835, lcl_NC_062970.1_prot_XP_047946313.1_2836, LOC125196567, LOC125209628, lcl_NC_062965.1_prot_XP_047965177.1_1195, lcl_NC_062970.1_prot_XP_047951087.1_5465, lcl_NC_062970.1_prot_XP_047951088.1_5466, lcl_NC_062970.1_prot_XP_047951089.1_5467, lcl_NC_062970.1_prot_XP_047951090.1_5468, lcl_NC_062970.1_prot_XP_047951091.1_5469

Subsystem: MetaCyc:L-histidine biosynthesis